NAD metabolism in Lactobacillus delbrueckii
Subsystem of Lactobacillus_delbrueckii_subsp_bulgaricus_ATCC_BAA_365 (opencobra/cobratoolbox), a genome-scale metabolic model of Lactobacillus delbrueckii. It holds 9 reactions and 6 genes.

1. NAD kinase, EC 2.7.1.23
   ATP + NAD+ -> H+ + NADP+ + ADP  (cytosol)
   Genes: 321956.5.peg.463

2. NAD kinase (dTTP), EC 2.7.1.23
   NAD+ + dTTP -> H+ + NADP+ + dTDP  (cytosol)
   Genes: 321956.5.peg.463

3. NAD nucleosidase, EC 3.2.2.5, 3.2.2.6, 3.5.1.-
   H2O + NAD+ -> H+ + ADPribose + Nicotinamide  (cytosol)

4. nicotinamidase, EC 3.5.1.19
   H2O + Nicotinamide -> Ammonium + Nicotinate  (cytosol)
   Genes: 321956.5.peg.246

5. NAPRTase, EC 2.4.2.11
   H+ + 5-Phospho-alpha-D-ribose 1-diphosphate + Nicotinate -> Diphosphate + Nicotinate D-ribonucleotide  (cytosol)
   Genes: 321956.5.peg.244

6. nicotinate-nucleotide adenylyltransferase, EC 2.7.7.1, 2.7.7.18
   H+ + ATP + Nicotinate D-ribonucleotide -> Diphosphate + Deamino-NAD+  (cytosol)
   Genes: 321956.5.peg.1211

7. NAD synthase (nh3), EC 6.3.1.5, 6.3.5.1
   ATP + Ammonium + Deamino-NAD+ -> H+ + AMP + Diphosphate + NAD+  (cytosol)
   Genes: 321956.5.peg.359

8. NAD synthase (glutamine-hydrolysing), EC 6.3.5.1
   H2O + ATP + L-glutamine + Deamino-NAD+ -> H+ + AMP + Diphosphate + NAD+ + L-glutamate(1-)  (cytosol)

9. Nicotinate D-ribonucleotide phosphohydrolase, EC 3.1.3.-, 3.1.3.5
   H2O + Nicotinate D-ribonucleotide -> phosphate + Nicotinate D-ribonucleoside  (cytosol)
   Genes: 321956.5.peg.1102